One subsystem of m9-EX_glyc_e:5.0-deletion_Ar1Context_Model (extrevaro/e-merlin), a genome-scale metabolic model of Escherichia coli str. K-12 substr. MG1655: 3 reactions and 6 genes.
The model file names no subsystems; reactions are grouped by the subsystem or pathway that their identifiers have in BiGG, VMH, KEGG or MetaCyc, so a group may be only a fragment of its pathway.

reaction | equation | compartment | EC | gene rule | PMID
Methylglyoxal synthase | Dihydroxyacetone phosphate => Methylglyoxal + Phosphate | cytosol | 4.2.3.3 | mgsA | -
Aldose reductase (methylglyoxal) | H+ + Methylglyoxal + NADPH => Acetol cytosol + NADP+ | cytosol | 1.1.1, 1.1.1.- | dkgB or yeaE or gpr or dkgA | -
D-Lactaldehyde:NAD+ 1-oxidoreductase | H+ + Methylglyoxal + NADH => NAD+ + D-Lactaldehyde | cytosol | 1.1.1.78, 1.1.1.79 | gldA | -

Genes: dkgB, yeaE, gpr, dkgA, gldA, mgsA

Subsystem: Methylglyoxal Metabolism